One subsystem of AGORA2 Enterococcus faecalis ERV65, a genome-scale metabolic model of Enterococcus faecalis ERV65, version 2.01: 6 reactions and 7 genes.

- O2 + R788 (Fostamatinib) -> CO2 + H+ + phosphate + R406 in the cytosol. Alkaline Phosphatase (Fostamatinib), encoded by 1134794.3.1092.peg.
- Chloramphenicol + H+ + NADPH <-> H2O + NADP+ + Nitrosochloramphenicol in the cytosol. Chloramphenicol Microbiota nitroreduction, encoded by 1134794.3.921.peg.
- Clonazepam + 3 H+ + 3 NADPH <-> 7-Aminoclonazepam + 2 H2O + 3 NADP+ in the cytosol. Clonazepam Microbiota nitroreduction, encoded by 1134794.3.921.peg.
- Gemcitabine + H2O + H+ -> 2,2-Difluorodeoxyuridine + Ammonium in the cytosol. Cytidine Deaminase (Gemcitabine), encoded by 1134794.3.458.peg.
- 5-Fluorocytosine + H2O + H+ -> 5-Fluorouracil + Ammonium in the cytosol. Cytosine Deaminase (5-Fluorocytosine), encoded by 1134794.3.2757.peg or 1134794.3.2758.peg or 1134794.3.898.peg or 1134794.3.908.peg.
- 3 H+ + 3 NADPH + Nitrazepam, Benzalin, Neozepam <-> 7-Amino Nitrozepam + 2 H2O + 3 NADP+ in the cytosol. Nitrazepam Microbiota nitroreduction, encoded by 1134794.3.921.peg.

Subsystem: Drug metabolism